One subsystem of Path2Models BMID000000140244, a genome-scale metabolic model of Rhodobacter sphaeroides (strain KD131 / KCTC 12085): 20 reactions and 32 genes.
The model assigns no subsystems; reactions are grouped by the KEGG pathway of their KEGG reaction, so a group may be only a fragment of its pathway. Arrows are two-way because the pipeline did not curate directions.

reaction | equation | compartment | EC | gene rule | PMID
L-Phenylalanine:2-oxoglutarate aminotransferase | 2-oxoglutarate + L-phenylalanine <=> keto-phenylpyruvate + L-glutamate | intracellular | 2.6.1.1, 2.6.1.24, 2.6.1.42, 2.6.1.5, 2.6.1.57, 2.6.1.58, 2.6.1.60, 2.6.1.7, 2.6.1.9 | RSKD131_2257 or RSKD131_0286 or RSKD131_0607 or RSKD131_2126 or RSKD131_3605 or MetaCyc_GH1P_3657_MONOMER or MetaCyc_GH1P_2153_MONOMER or MetaCyc_GH1P_2285_MONOMER | -
D-Phenylalanine:2-oxoglutarate aminotransferase | 2-oxoglutarate + D-phenylalanine zwitterion <=> keto-phenylpyruvate + D-glutamate | intracellular | 2.6.1.21 | RSKD131_0068 or RSKD131_3621 | -
D-phenylalanine:acceptor oxidoreductase (deaminating) | H2O + D-phenylalanine zwitterion + an oxidized electron acceptor <=> NH4(+) + keto-phenylpyruvate + AH2 | intracellular | 1.4.99.1 | RSKD131_0638 or RSKD131_3292 | -
2-phenylacetamide amidohydrolase | H(+) + H2O + 2-phenylacetamide <=> H(+) + NH4(+) + phenylacetate | intracellular | 3.5.1.4 | RSKD131_3694 | -
L-phenylalanine:NAD+ oxidoreductase (deaminating) | H2O + NAD(+) + L-phenylalanine <=> H(+) + NADH(2-) + NH4(+) + keto-phenylpyruvate | intracellular | 1.4.1.20, 1.4.1.9 | RSKD131_0286 or RSKD131_0607 or RSKD131_2126 or RSKD131_2257 or RSKD131_3605 | -
trans-cinnamate,NADH:oxygen oxidoreductase (2,3-hydroxylating) | H(+) + NADH(2-) + dioxygen + (2E)-3-phenylprop-2-enoate <=> (2E)-3-(cis-5,6-dihydroxycyclohexa-1,3-dien-1-yl)prop-2-enoate + NAD(+) | intracellular | 1.14.12.19 | RSKD131_2272 | -
3-phenylpropanoate,NADH:oxygen oxidoreductase (2,3-hydroxylating) | H(+) + NADH(2-) + 3-phenylpropionate + dioxygen <=> 3-(cis-5,6-dihydroxycyclohexa-1,3-dienyl)propanoate + NAD(+) | intracellular | 1.14.12.19 | RSKD131_2272 | -
(S)-3-hydroxyacyl-CoA:NAD+ oxidoreductase | H(+) + NADH(2-) + 3-oxoadipyl-CoA(5-) <=> 3-hydroxyadipyl-CoA + NAD(+) | intracellular | 1.1.1.157, 1.1.1.35 | RSKD131_3108 or RSKD131_0512 or MetaCyc_GH1P_4529_MONOMER or MetaCyc_GH1P_3152_MONOMER or MetaCyc_GH1P_518_MONOMER | -
(3S)-3-hydroxyacyl-CoA hydro-lyase | H2O + 2,3-didehydroadipoyl-CoA <=> 3-hydroxyadipyl-CoA | intracellular | 4.2.1.17 | RSKD131_0512 | -
acetaldehyde:NAD+ oxidoreductase (CoA-acetylating) | H(+) + NADH(2-) + acetyl-CoA(4-) <=> CoA + acetaldehyde + NAD(+) | intracellular | 1.2.1.10 | MetaCyc_GH1P_3241_MONOMER or MetaCyc_GH1P_3754_MONOMER or MetaCyc_GH1P_647_MONOMER or MetaCyc_GH1P_691_MONOMER or MetaCyc_GH1P_2725_MONOMER or MetaCyc_GH1P_2938_MONOMER | -
L-Phenylalanine:oxygen oxidoreductase (deaminating) | H2O + dioxygen + L-phenylalanine <=> NH4(+) + keto-phenylpyruvate + hydrogen peroxide | intracellular | 1.4.3.2 | RSKD131_0286 or RSKD131_0607 or RSKD131_2126 or RSKD131_2257 or RSKD131_3605 | -
L-phenylalanine:pyruvate aminotransferase | pyruvate + L-phenylalanine <=> keto-phenylpyruvate + L-alanine zwitterion | intracellular | 2.6.1.58 | RSKD131_0286 or RSKD131_0607 or RSKD131_2126 or RSKD131_2257 or RSKD131_3605 | -
Phenylacetate:CoA ligase | diphosphate(3-) + AMP + phenylacetyl-CoA(4-) <=> CoA + ATP + phenylacetate | intracellular | 6.2.1.-, 6.2.1.30 | RSKD131_0594 or RSKD131_3114 or MetaCyc_GH1P_3158_MONOMER | -
N-Benzoylglycine amidohydrolase | benzoate + glycine <=> N-benzoylglycine + H2O | intracellular | 3.5.1.32 | RSKD131_1228 | -
2-(1,2-epoxy-1,2-dihydrophenyl)acetyl-CoA isomerase | oxepin-CoA <=> 2-(1,2-epoxy-1,2-dihydrophenyl)acetyl-CoA | intracellular | 5.3.3.18 | RSKD131_0946 or MetaCyc_GH1P_955_MONOMER | -
phenylacetyl-CoA:oxygen oxidoreductase (1,2-epoxidizing) | H2O + 2-(1,2-epoxy-1,2-dihydrophenyl)acetyl-CoA + NADP(+) <=> H(+) + dioxygen + phenylacetyl-CoA(4-) + NADPH | intracellular | 1.14.13.149 | - | -
4-Coumarate:CoA ligase (AMP-forming) | diphosphate(3-) + AMP + 4-coumaroyl-CoA <=> CoA + ATP + trans-4-coumarate | intracellular | 6.2.1.12 | MetaCyc_GH1P_3177_MONOMER | -
2-oxepin-2(3H)-ylideneacetyl-CoA hydrolyase | H2O + oxepin-CoA <=> 3-oxo-5,6-dehydrosuberyl-CoA semialdehyde | intracellular | 3.7.1.16 | - | -
3-oxo-5,6-dehydrosuberyl-CoA semialdehyde:NADP+ oxidoreductase | H2O + 3-oxo-5,6-dehydrosuberyl-CoA semialdehyde + NADP(+) <=> 2 H(+) + 3-oxo-5,6-dehydrosuberyl-CoA + NADPH | intracellular | 1.17.1.7 | - | -
R09839 | CoA + 3-oxo-5,6-dehydrosuberyl-CoA <=> acetyl-CoA(4-) + 2,3-didehydroadipoyl-CoA | intracellular | - | RSKD131_0946 | -

Subsystem: Phenylalanine metabolism